One subsystem of Path2Models BMID000000142750, a genome-scale metabolic model of Mycoplasma pneumoniae (strain ATCC 15531 / NBRC 14401 / NCTC 10119 / FH): 5 reactions and 3 genes.
The model assigns no subsystems; reactions are grouped by the KEGG pathway of their KEGG reaction, so a group may be only a fragment of its pathway. Arrows are two-way because the pipeline did not curate directions.

1. ATP:carbamate phosphotransferase, EC 2.7.2.2
   2 H(+) + carbamoyl phosphate(2-) + ADP ⇌ CO(2) + NH4(+) + ATP  (intracellular)
   Genes: MPNE_0357

2. Carbon-dioxide:ammonia ligase (ADP-forming,carbamate-phosphorylating), EC 6.3.4.16
   3 H(+) + carbamoyl phosphate(2-) + 2 ADP + phosphate ⇌ CO(2) + NH4(+) + H2O + 2 ATP  (intracellular)
   Genes: MPNE_0357

3. L-Arginine iminohydrolase, EC 3.5.3.15, 3.5.3.6
   H2O + L-argininium(1+) ⇌ NH4(+) + L-citrulline zwitterion  (intracellular)
   Genes: MPNE_0660

4. L-Arginine,NADPH:oxygen oxidoreductase (nitric-oxide-forming), EC 1.14.13.165, 1.14.13.39
   4 H2O + 2 L-citrulline zwitterion + 2 nitric oxide + 3 NADP(+) ⇌ H(+) + 4 dioxygen + 3 NADPH + 2 L-argininium(1+)  (intracellular)
   Genes: MPNE_0660

5. R00135, EC 3.4.11.5
   H2O + a peptide ⇌ L-proline + a peptide  (intracellular)
   Genes: MPNE_0025

Genes: MPNE_0357, MPNE_0025, MPNE_0660

Subsystem: Arginine and proline metabolism